beta-Alanine metabolism in Actinomyces oris
Subsystem of 544580.0 (lanl/friendlyNets), a genome-scale metabolic model of Actinomyces oris. It holds 3 reactions and 3 genes.
The model file names no subsystems; reactions are grouped by the subsystem or pathway that their identifiers have in BiGG, VMH, KEGG or MetaCyc, so a group may be only a fragment of its pathway.

- L-Aspartate + H+ => beta-Alanine + CO2 in the cytosol. L-aspartate 1-carboxy-lyase (beta-alanine-forming) (EC 4.1.1.11, 4.1.1.15), encoded by WP_009406478.1.
- NADH + 2 H+ + beta-Alanine <=> 3-Aminopropanal + H2O + NAD in the cytosol. 3-aminopropanal:NAD+ oxidoreductase (EC 1.2.1.-, 1.2.1.19, 1.2.1.3), encoded by WP_060956714.1.
- ATP + beta-Alanine + Pantoate => PPi + AMP + 2 H+ + PAN in the cytosol. (R)-Pantoate:beta-alanine ligase (AMP-forming) (EC 6.3.2.1), encoded by WP_060956729.1.